Phenylalanine, tyrosine and tryptophan biosynthesis in Cutibacterium acnes HL096PA1
Subsystem of 1134454.3 (emmamglass/PATHGENN), a genome-scale metabolic model of Cutibacterium acnes HL096PA1. It holds 15 reactions and 18 genes.
The model file names no subsystems; reactions are grouped by the subsystem or pathway that their identifiers have in BiGG, VMH, KEGG or MetaCyc, so a group may be only a fragment of its pathway.
The model names genes by KEGG entries, such as pac:PPA1181. These are probably homologs, not this organism's own genes.

1. Shikimate 5-Dehydrogenase (rxn27110_c), EC 1.1.1.25, 1.1.1.282
   Shikimate + NADP ⇌ 3-Dehydroshikimate + NADPH + H+  (cytosol)
   Genes: pac:PPA1181 or ptp:RCA23_c30470

2. 3-DEHYDROQUINATE-DEHYDRATASE-RXN (rxn30580_c), EC 4.2.1.10
   5-Dehydroquinate ⇌ H2O + 3-Dehydroshikimate  (cytosol)
   Genes: pak:HMPREF0675_4736

3. Dahpsyn-Rxn.N (rxn38069_c), EC 2.5.1.54, 4.1.2.15
   H2O + Phosphoenolpyruvate + D-Erythrose4-phosphate → DAHP + Phosphate  (cytosol)
   Genes: pak:HMPREF0675_3795

4. 3-Dehydroquinate-Synthase-Rxn.D (rxn32559_c), EC 4.2.3.4
   DAHP → Phosphate + 5-Dehydroquinate  (cytosol)
   Genes: pac:PPA1184

5. 1-(2-Carboxyphenylamino)-1-deoxy-D-ribulose-5-phosphate (rxn33706_c), EC 4.1.1.48
   1-(2-carboxyphenylamino)-1-deoxyribulose 5-phosphate + H+ → H2O + CO2 + Indoleglycerol phosphate  (cytosol)
   Genes: pac:PPA1130

6. (1S,2R)-1-C-(Indol-3-Yl)Glycerol 3-Phosphate D-Glyceraldehyde-3-Phosphate-Lyase (rxn33281_c), EC 4.1.2.8, 4.2.1.20
   Indoleglycerol phosphate ⇌ indol + Glyceraldehyde3-phosphate  (cytosol)
   Genes: pak:HMPREF0675_4194 or pak:HMPREF0675_4193

7. L-Serine hydro-lyase (adding indoleglycerol-phosphate) (rxn30979_c), EC 4.2.1.122, 4.2.1.20
   L-Serine + indol → H2O + L-Tryptophan  (cytosol)
   Genes: pak:HMPREF0675_4194 or pak:HMPREF0675_4193

8. ATP:shikimate 3-phosphotransferase (rxn38710_c), EC 2.7.1.71
   ATP + Shikimate ⇌ ADP + H+ + 3-phosphoshikimate  (cytosol)
   Genes: pac:PPA1183

9. 3-Phosphoshikimate 1-Carboxyvinyltransferase (rxn33166_c), EC 2.5.1.19
   3-phosphoshikimate + Phosphoenolpyruvate → 5-O--1-Carboxyvinyl-3-phosphoshikimate + Phosphate  (cytosol)
   Genes: pak:HMPREF0675_4333

10. Chorismate Synthase (rxn32460_c), EC 4.2.3.5
   5-O--1-Carboxyvinyl-3-phosphoshikimate → Phosphate + Chorismate  (cytosol)
   Genes: pak:HMPREF0675_4243 or brv:CFK39_00005

11. Chorismate Mutase (rxn33299_c), EC 5.4.99.5
   Chorismate → Prephenate  (cytosol)
   Genes: pax:TIA2EST36_08655

12. Prephenate Dehydrogenase (rxn33078_c), EC 1.3.1.12
   Prephenate + NAD → p-hydroxyphenylpyruvate + NADH + CO2  (cytosol)
   Genes: pav:TIA2EST22_06010 or pax:TIA2EST36_05985

13. ANS (rxn38043_c), EC 4.1.3.27
   L-Glutamine + Chorismate → Pyruvate + L-Glutamate + H+ + Anthranilate  (cytosol)
   Genes: pra:PALO_05300

14. ANPRT (rxn38274_c), EC 2.4.2.18
   Anthranilate + PRPP → N-5-phosphoribosyl-anthranilate + PPi + H+  (cytosol)
   Genes: pra:PALO_07250 or daa:AKL17_1428

15. Chorismate Pyruvate-Lyase (Amino-Accepting; Anthranilate-Forming) (rxn32242_c), EC 4.1.3.27
   NH3 + Chorismate → H2O + Pyruvate + H+ + Anthranilate  (cytosol)
   Genes: pra:PALO_05300

Genes: pac:PPA1181, ptp:RCA23_c30470, pak:HMPREF0675_4736, pav:TIA2EST22_06010, pax:TIA2EST36_05985, pak:HMPREF0675_3795, pak:HMPREF0675_4194, pak:HMPREF0675_4193, pac:PPA1130, pak:HMPREF0675_4333, pac:PPA1184, pra:PALO_07250, daa:AKL17_1428, pac:PPA1183, pax:TIA2EST36_08655, pak:HMPREF0675_4243, brv:CFK39_00005, pra:PALO_05300